Fatty acid elongation in an organism or community that the file does not name
Subsystem of bin18.mdl (vicru93/Community-scale-metabolic-modelling-in-AD), a genome-scale metabolic model of an organism or community that the file does not name. It holds 19 reactions and 7 genes.
The model file names no subsystems; reactions are grouped by the subsystem or pathway that their identifiers have in BiGG, VMH, KEGG or MetaCyc, so a group may be only a fragment of its pathway.

1. (S)-3-Hydroxyhexadecanoyl-CoA:NAD+ oxidoreductase, EC 1.1.1.35, 1.1.1.211
   NAD + (S)-3-Hydroxyhexadecanoyl-CoA <-> NADH + H+ + 3-Oxopalmitoyl-CoA  (cytosol)
   Genes: bin18.fa_assembly.RAST.CDS.1541
   Rhea 31162; KEGG R04737; MetaNetX MNXR100548

2. myristoyl-CoA:acetylCoA C-myristoyltransferase, EC 2.3.1.16, 2.3.1.155
   CoA + 3-Oxopalmitoyl-CoA -> Acetyl-CoA + Myristoyl-CoA  (cytosol)
   Genes: bin18.fa_assembly.RAST.CDS.1542 and bin18.fa_assembly.RAST.CDS.38 and bin18.fa_assembly.RAST.CDS.1312 and bin18.fa_assembly.RAST.CDS.450
   Rhea 18164, 18163; KEGG R03991; MetaNetX MNXR95203

3. butanoyl-CoA:acetyl-CoA C-butanoyltransferase, EC 2.3.1.9, 2.3.1.16
   Acetyl-CoA + Butyryl-CoA <-> CoA + 3-Oxohexanoyl-CoA  (cytosol)
   Genes: (bin18.fa_assembly.RAST.CDS.1542 and bin18.fa_assembly.RAST.CDS.38 and bin18.fa_assembly.RAST.CDS.1312 and bin18.fa_assembly.RAST.CDS.450) or (bin18.fa_assembly.RAST.CDS.1542 and bin18.fa_assembly.RAST.CDS.38 and bin18.fa_assembly.RAST.CDS.1312 and bin18.fa_assembly.RAST.CDS.450)
   Rhea 31114; KEGG R01177; MetaNetX MNXR95196

4. (S)-Hydroxyhexanoyl-CoA:NAD+ oxidoreductase, EC 1.1.1.35, 1.1.1.211
   NAD + (S)-Hydroxyhexanoyl-CoA <-> NADH + H+ + 3-Oxohexanoyl-CoA  (cytosol)
   Genes: bin18.fa_assembly.RAST.CDS.1541
   Rhea 31146; KEGG R04748; MetaNetX MNXR100543

5. (S)-Hydroxydecanoyl-CoA hydro-lyase, EC 4.2.1.17, 4.2.1.74
   (S)-Hydroxydecanoyl-CoA <-> H2O + (2E)-Decenoyl-CoA  (cytosol)
   Genes: bin18.fa_assembly.RAST.CDS.116 and bin18.fa_assembly.RAST.CDS.116_mRNA
   Rhea 31194; KEGG R04744; MetaNetX MNXR97889

6. (S)-3-Hydroxydodecanoyl-CoA hydro-lyase, EC 4.2.1.17, 4.2.1.74
   (S)-3-Hydroxydodecanoyl-CoA <-> H2O + (2E)-Dodecenoyl-CoA  (cytosol)
   Genes: bin18.fa_assembly.RAST.CDS.116 and bin18.fa_assembly.RAST.CDS.116_mRNA
   Rhea 31078; KEGG R04170; MetaNetX MNXR97890

7. (S)-3-Hydroxytetradecanoyl-CoA:NAD+ oxidoreductase, EC 1.1.1.35, 1.1.1.211
   NAD + (S)-3-Hydroxytetradecanoyl-CoA <-> NADH + H+ + 3-Oxotetradecanoyl-CoA  (cytosol)
   Genes: bin18.fa_assembly.RAST.CDS.1541
   Rhea 31170; KEGG R04739; MetaNetX MNXR100547

8. Lauroyl-CoA:acetyl-CoA C-acyltransferase, EC 2.3.1.16
   CoA + 3-Oxotetradecanoyl-CoA -> Acetyl-CoA + Lauroyl-CoA  (cytosol)
   Genes: bin18.fa_assembly.RAST.CDS.1542 and bin18.fa_assembly.RAST.CDS.38 and bin18.fa_assembly.RAST.CDS.1312 and bin18.fa_assembly.RAST.CDS.450
   Rhea 31094; KEGG R03858; MetaNetX MNXR95201

9. (S)-3-Hydroxyhexadecanoyl-CoA hydro-lyase, EC 4.2.1.17, 4.2.1.74
   (S)-3-Hydroxyhexadecanoyl-CoA <-> H2O + (2E)-Hexadecenoyl-CoA  (cytosol)
   Genes: bin18.fa_assembly.RAST.CDS.116 and bin18.fa_assembly.RAST.CDS.116_mRNA
   Rhea 31166; KEGG R04738; MetaNetX MNXR97892

10. (S)-Hydroxydecanoyl-CoA:NAD+ oxidoreductase, EC 1.1.1.35, 1.1.1.211
   NAD + (S)-Hydroxydecanoyl-CoA <-> NADH + H+ + 3-Oxodecanoyl-CoA  (cytosol)
   Genes: bin18.fa_assembly.RAST.CDS.1541
   Rhea 31190; KEGG R04743; MetaNetX MNXR100545

11. Octanoyl-CoA:acetyl-CoA C-acyltransferase, EC 2.3.1.16
   CoA + 3-Oxodecanoyl-CoA -> Acetyl-CoA + Octanoyl-CoA  (cytosol)
   Genes: bin18.fa_assembly.RAST.CDS.1542 and bin18.fa_assembly.RAST.CDS.38 and bin18.fa_assembly.RAST.CDS.1312 and bin18.fa_assembly.RAST.CDS.450
   Rhea 31090; KEGG R03778; MetaNetX MNXR95198

12. (S)-Hydroxyoctanoyl-CoA hydro-lyase, EC 4.2.1.17, 4.2.1.74
   (S)-Hydroxyoctanoyl-CoA <-> H2O + (2E)-Octenoyl-CoA  (cytosol)
   Genes: bin18.fa_assembly.RAST.CDS.116 and bin18.fa_assembly.RAST.CDS.116_mRNA
   Rhea 31202; KEGG R04746; MetaNetX MNXR97888

13. (S)-3-Hydroxydodecanoyl-CoA:NAD+ oxidoreductase, EC 1.1.1.35, 1.1.1.211
   NAD + (S)-3-Hydroxydodecanoyl-CoA <-> NADH + H+ + 3-Oxododecanoyl-CoA  (cytosol)
   Genes: bin18.fa_assembly.RAST.CDS.1541
   Rhea 31182; KEGG R04741; MetaNetX MNXR100546

14. Decanoyl-CoA:acetyl-CoA C-acyltransferase, EC 2.3.1.16
   CoA + 3-Oxododecanoyl-CoA -> Acetyl-CoA + Decanoyl-CoA  (cytosol)
   Genes: bin18.fa_assembly.RAST.CDS.1542 and bin18.fa_assembly.RAST.CDS.38 and bin18.fa_assembly.RAST.CDS.1312 and bin18.fa_assembly.RAST.CDS.450
   Rhea 31186; KEGG R04742; MetaNetX MNXR95200

15. (S)-3-Hydroxytetradecanoyl-CoA hydro-lyase, EC 4.2.1.17, 4.2.1.74
   (S)-3-Hydroxytetradecanoyl-CoA <-> H2O + (2E)-Tetradecenoyl-CoA  (cytosol)
   Genes: bin18.fa_assembly.RAST.CDS.116 and bin18.fa_assembly.RAST.CDS.116_mRNA
   Rhea 31174; KEGG R04740; MetaNetX MNXR97891

16. (S)-Hydroxyhexanoyl-CoA hydro-lyase, EC 4.2.1.17, 4.2.1.-, 4.2.1.74
   (S)-Hydroxyhexanoyl-CoA <-> H2O + (2E)-Hexenoyl-CoA  (cytosol)
   Genes: bin18.fa_assembly.RAST.CDS.116 and bin18.fa_assembly.RAST.CDS.116_mRNA
   Rhea 30550; KEGG R04749; MetaNetX MNXR97886

17. (S)-Hydroxyoctanoyl-CoA:NAD+ oxidoreductase, EC 1.1.1.35, 1.1.1.211
   NAD + (S)-Hydroxyoctanoyl-CoA <-> NADH + H+ + 3-Oxooctanoyl-CoA  (cytosol)
   Genes: bin18.fa_assembly.RAST.CDS.1541
   Rhea 31198; KEGG R04745; MetaNetX MNXR100544

18. Hexanoyl-CoA:acetyl-CoA C-acyltransferase, EC 2.3.1.16
   CoA + 3-Oxooctanoyl-CoA -> Acetyl-CoA + Hexanoyl-CoA  (cytosol)
   Genes: bin18.fa_assembly.RAST.CDS.1542 and bin18.fa_assembly.RAST.CDS.38 and bin18.fa_assembly.RAST.CDS.1312 and bin18.fa_assembly.RAST.CDS.450
   Rhea 31206; KEGG R04747; MetaNetX MNXR109092

19. fatty-acyl-CoA synthase (n-C18:0CoA)
   2 NADPH + 3 H+ + Malonyl-CoA + Palmitoyl-CoA -> H2O + 2 NADP + CoA + CO2 + strcoa  (cytosol)
   MetaNetX MNXR99405

Genes: bin18.fa_assembly.RAST.CDS.1541, bin18.fa_assembly.RAST.CDS.1542, bin18.fa_assembly.RAST.CDS.38, bin18.fa_assembly.RAST.CDS.1312, bin18.fa_assembly.RAST.CDS.450, bin18.fa_assembly.RAST.CDS.116, bin18.fa_assembly.RAST.CDS.116_mRNA